Degradation of aromatic compounds - Dokdonia donghaensis
KEGG pathway ddo01220
Organism: Dokdonia donghaensis (Prokaryotes > Bacteria > Bacteroidota > Dokdonia)
The steps and any description are KEGG's general ones. This genome's genes are matched to them by orthology.
Class: Pathway map

## Reactions
2-Hydroxymuconate semialdehyde => 2-Hydroxymuconate. 2-Hydroxymuconate semialdehyde + NAD+ + H2O <=> 2-Hydroxymuconate + NADH + H+ (R02762, EC 1.2.1.85). Catalysed by aminomuconate-semialdehyde/2-hydroxymuconate-6-semialdehyde dehydrogenase: amnC (I597_1376).
2-Hydroxy-5-methyl-cis,cis-muconic semialdehyde => 2-Hydroxy-5-methyl-cis,cis-muconate. 2-Hydroxy-5-methyl-cis,cis-muconic semialdehyde + NAD+ + H2O <=> 2-Hydroxy-5-methyl-cis,cis-muconate + NADH + H+ (R05353, EC 1.2.1.85). Catalysed by aminomuconate-semialdehyde/2-hydroxymuconate-6-semialdehyde dehydrogenase: amnC.
